Transport, Inner Membrane in an organism or community that the file does not name
Subsystem of CP043320 (sDiegoMart/coralme), a genome-scale metabolic model of an organism or community that the file does not name. It holds 85 reactions and 45 genes.
The model file names no subsystems; reactions are grouped by the subsystem or pathway that their identifiers have in BiGG, VMH, KEGG or MetaCyc, so a group may be only a fragment of its pathway.

1. H+/Isovalerate symport (periplasm) (3MBt2pp)
   H+ [periplasm] + 3-Methylbutanoic acid [periplasm] => H+ [cytosol] + 3-Methylbutanoic acid [cytosol]

2. Na+/Acetate symport (periplasm) (ACt4pp)
   Sodium [periplasm] + Acetate [periplasm] <=> Sodium [cytosol] + Acetate [cytosol]
   Genes: G_PA14_22350

3. Adenine transport via proton symport (reversible) (periplasm) (ADEt2rpp)
   H+ [periplasm] + Adenine [periplasm] <=> H+ [cytosol] + Adenine [cytosol]
   Genes: G_PA14_62440

4. L-alanine transport via ABC system (periplasm) (ALAabcpp)
   ATP [cytosol] + H2O [cytosol] + L-Alanine [periplasm] => ADP [cytosol] + Phosphate [cytosol] + H+ [cytosol] + L-Alanine [cytosol]
   Genes: G_PA14_09180 or (G_PA14_09180 and G_PA14_14370)

5. L-alanine transport in via sodium symport (periplasm) (ALAt4pp)
   Sodium [periplasm] + L-Alanine [periplasm] => Sodium [cytosol] + L-Alanine [cytosol]
   Genes: G_PA14_31800

6. Choline transport via proton symport (periplasm) (CHLt2pp)
   H+ [periplasm] + Choline [periplasm] => H+ [cytosol] + Choline [cytosol]
   Genes: G_PA14_69850

7. CO2 transporter via diffusion (periplasm) (CO2tpp)
   CO2 [periplasm] <=> CO2 [cytosol]
   Genes: G_PA_s0001

8. Chromate transport via ABC system (periplasm) (CRO4abcpp), EC 3.6.3.25
   ATP [cytosol] + H2O [cytosol] + Chromate [periplasm] => ADP [cytosol] + Phosphate [cytosol] + H+ [cytosol] + Chromate [cytosol]
   Genes: G_PA14_03650 and G_PA14_03680 and G_PA14_03670 and G_PA14_45110

9. D-alanine transport in via proton symport (periplasm) (DALAt2pp)
   H+ [periplasm] + D-Alanine [periplasm] => H+ [cytosol] + D-Alanine [cytosol]

10. Deoxy D ribose transport via proton symport periplasm (DRIBtpp)
   H+ [periplasm] + Deoxyribose [periplasm] <=> H+ [cytosol] + Deoxyribose [cytosol]

11. Ethanol reversible transport via diffusion (periplasm) (ETOHtrpp)
   Ethanol [periplasm] <=> Ethanol [cytosol]
   Genes: G_PA_s0001

12. Enterochelin transport2 via ABC system periplasm (FEENTER2tpp)
   ATP [cytosol] + H2O [cytosol] + Enterochelin [cytosol] => ADP [cytosol] + Phosphate [cytosol] + H+ [cytosol] + Enterochelin [periplasm]

13. Sn-glycerol-3-phosphocholine transport via ABC system (periplasm) (G3PCabcpp)
   ATP [cytosol] + H2O [cytosol] + Sn-Glycero-3-phosphocholine [periplasm] => ADP [cytosol] + Phosphate [cytosol] + H+ [cytosol] + Sn-Glycero-3-phosphocholine [cytosol]

14. Sn-glycerol-3-phosphoethanolamine transport via ABC system (periplasm) (G3PEabcpp)
   ATP [cytosol] + H2O [cytosol] + Sn-Glycero-3-phosphoethanolamine [periplasm] => ADP [cytosol] + Phosphate [cytosol] + H+ [cytosol] + Sn-Glycero-3-phosphoethanolamine [cytosol]

15. Sn-glycerol-3-phosphoglycerol transport via ABC system (periplasm) (G3PGabcpp)
   ATP [cytosol] + H2O [cytosol] + Glycerophosphoglycerol [periplasm] => ADP [cytosol] + Phosphate [cytosol] + H+ [cytosol] + Glycerophosphoglycerol [cytosol]

16. Sn-glycerol-3-phosphoethanolamine transport via ABC system (periplasm) (G3PIabcpp)
   ATP [cytosol] + H2O [cytosol] + Sn-Glycero-3-phospho-1-inositol [periplasm] => ADP [cytosol] + Phosphate [cytosol] + H+ [cytosol] + Sn-Glycero-3-phospho-1-inositol [cytosol]

17. Sn-glycerol-3-phosphoserine transport via ABC system (periplasm) (G3PSabcpp)
   ATP [cytosol] + H2O [cytosol] + Glycerophosphoserine [periplasm] => ADP [cytosol] + Phosphate [cytosol] + H+ [cytosol] + Glycerophosphoserine [cytosol]

18. D-galactose transport via ABC system (periplasm) (GALabcpp), EC 3.6.3.17
   ATP [cytosol] + H2O [cytosol] + D-Galactose [periplasm] => ADP [cytosol] + Phosphate [cytosol] + H+ [cytosol] + D-Galactose [cytosol]

19. D-galacturonate transport via proton symport, reversible (periplasm) (GALURt2rpp)
   H+ [periplasm] + D-Galacturonate [periplasm] <=> H+ [cytosol] + D-Galacturonate [cytosol]
   Genes: G_PA14_52810 and G_PA14_52840 and G_PA14_52820

20. D-gluconate transport via proton symport, reversible (periplasm) (GLCNt2rpp)
   H+ [periplasm] + D-Gluconate [periplasm] <=> H+ [cytosol] + D-Gluconate [cytosol]
   Genes: G_PA14_34630

21. D-glucuronate transport via proton symport, reversible (periplasm) (GLCURt2rpp)
   H+ [periplasm] + D-Glucuronate [periplasm] <=> H+ [cytosol] + D-Glucuronate [cytosol]
   Genes: G_PA14_52810 and G_PA14_52840 and G_PA14_52820

22. Glycine betaine transport via proton symport (periplasm) (GLYBt2pp)
   H+ [periplasm] + Glycine betaine [periplasm] => H+ [cytosol] + Glycine betaine [cytosol]

23. H2O transport via diffusion (periplasm) (H2Otpp)
   H2O [periplasm] <=> H2O [cytosol]
   Genes: G_PA_s0001

24. Hydrogen transport diffusion (periplasm) (H2tpp)
   H2 [periplasm] <=> H2 [cytosol]

25. L-isoleucine transport via ABC system (periplasm) (ILEabcpp)
   ATP [cytosol] + H2O [cytosol] + L-Isoleucine [periplasm] => ADP [cytosol] + Phosphate [cytosol] + H+ [cytosol] + L-Isoleucine [cytosol]
   Genes: G_PA14_50560 and G_PA14_50550 and G_PA14_50540 and G_PA14_50530 and G_PA14_50520

26. L-isoleucine reversible transport via proton symport (periplasm) (ILEt2rpp)
   H+ [periplasm] + L-Isoleucine [periplasm] <=> H+ [cytosol] + L-Isoleucine [cytosol]
   Genes: G_PA14_43920

27. L-leucine transport via ABC system (periplasm) (LEUabcpp)
   ATP [cytosol] + H2O [cytosol] + L-Leucine [periplasm] => ADP [cytosol] + Phosphate [cytosol] + H+ [cytosol] + L-Leucine [cytosol]
   Genes: G_PA14_50560 and G_PA14_50550 and G_PA14_50540 and G_PA14_50530 and G_PA14_50520

28. L-leucine reversible transport via proton symport (periplasm) (LEUt2rpp)
   H+ [periplasm] + L-Leucine [periplasm] <=> H+ [cytosol] + L-Leucine [cytosol]
   Genes: G_PA14_43920

29. Melibiose transport in via symport (periplasm) (MELIBt2pp)
   H+ [periplasm] + Melibiose [periplasm] => H+ [cytosol] + Melibiose [cytosol]

30. Methanol reversible transport via diffusion (periplasm) (MEOHtrpp)
   Methanol [periplasm] <=> Methanol [cytosol]
   Genes: G_PA_s0001

31. Ammonium transport out via K+ antiport (periplasm) (NH4t4pp)
   Ammonium [periplasm] + Potassium [cytosol] => Ammonium [cytosol] + Potassium [periplasm]
   Genes: G_PA14_69795

32. Ornithine transport via ABC system (periplasm) (ORNabcpp), EC 3.6.3.21, 3.6.3.-
   ATP [cytosol] + H2O [cytosol] + Ornithine [periplasm] => ADP [cytosol] + Phosphate [cytosol] + H+ [cytosol] + Ornithine [cytosol]
   Genes: G_PA14_68090 and G_PA14_68080 and G_PA14_68070 and G_PA14_26210

33. Phosphatidate transport via ABC system (n-C12:0, periplasm) (PA120abcpp), EC 3.6.3.-
   ATP [cytosol] + H2O [cytosol] + 1,2-didodecanoyl-sn-glycerol 3-phosphate [cytosol] => ADP [cytosol] + Phosphate [cytosol] + H+ [cytosol] + 1,2-didodecanoyl-sn-glycerol 3-phosphate [periplasm]
   Genes: G_PA14_66080

34. Phosphatidate transport via ABC system (n-C14:0, periplasm) (PA140abcpp), EC 3.6.3.-
   ATP [cytosol] + H2O [cytosol] + 1,2-ditetradecanoyl-sn-glycerol 3-phosphate [cytosol] => ADP [cytosol] + Phosphate [cytosol] + H+ [cytosol] + 1,2-ditetradecanoyl-sn-glycerol 3-phosphate [periplasm]
   Genes: G_PA14_66080

35. Phosphatidate transport via ABC system (n-C14:1, periplasm) (PA141abcpp), EC 3.6.3.-
   ATP [cytosol] + H2O [cytosol] + 1,2-ditetradec-7-enoyl-sn-glycerol 3-phosphate [cytosol] => ADP [cytosol] + Phosphate [cytosol] + H+ [cytosol] + 1,2-ditetradec-7-enoyl-sn-glycerol 3-phosphate [periplasm]
   Genes: G_PA14_66080

36. Phosphatidate transport via ABC system (n-C16:0, periplasm) (PA160abcpp), EC 3.6.3.-
   ATP [cytosol] + H2O [cytosol] + 1,2-dihexadecanoyl-sn-glycerol 3-phosphate [cytosol] => ADP [cytosol] + Phosphate [cytosol] + H+ [cytosol] + 1,2-dihexadecanoyl-sn-glycerol 3-phosphate [periplasm]
   Genes: G_PA14_66080

37. Phosphatidate transport via ABC system (n-C16:1, periplasm) (PA161abcpp), EC 3.6.3.-
   ATP [cytosol] + H2O [cytosol] + 1,2-dihexadec-9-enoyl-sn-glycerol 3-phosphate [cytosol] => ADP [cytosol] + Phosphate [cytosol] + H+ [cytosol] + 1,2-dihexadec-9-enoyl-sn-glycerol 3-phosphate [periplasm]
   Genes: G_PA14_66080

38. Phosphatidate transport via ABC system (n-C18:0, periplasm) (PA180abcpp), EC 3.6.3.-
   ATP [cytosol] + H2O [cytosol] + 1,2-dioctadecanoyl-sn-glycerol 3-phosphate [cytosol] => ADP [cytosol] + Phosphate [cytosol] + H+ [cytosol] + 1,2-dioctadecanoyl-sn-glycerol 3-phosphate [periplasm]
   Genes: G_PA14_66080

39. Phosphatidate transport via ABC system (n-C18:1, periplasm) (PA181abcpp), EC 3.6.3.-
   ATP [cytosol] + H2O [cytosol] + 1,2-dioctadec-11-enoyl-sn-glycerol 3-phosphate [cytosol] => ADP [cytosol] + Phosphate [cytosol] + H+ [cytosol] + 1,2-dioctadec-11-enoyl-sn-glycerol 3-phosphate [periplasm]
   Genes: G_PA14_66080

40. Phosphatidylethanolamine transport via ABC system (n-C12:0, periplasm) (PE120abcpp), EC 3.6.3.-
   ATP [cytosol] + H2O [cytosol] + Phosphatidylethanolamine (didodecanoyl, n-C12:0) [cytosol] => ADP [cytosol] + Phosphate [cytosol] + H+ [cytosol] + Phosphatidylethanolamine (didodecanoyl, n-C12:0) [periplasm]
   Genes: G_PA14_66080

41. Phosphatidylethanolamine transport via ABC system (n-C16:0, periplasm) (PE160abcpp), EC 3.6.3.-
   ATP [cytosol] + H2O [cytosol] + Phosphatidylethanolamine (dihexadecanoyl, n-C16:0) [cytosol] => ADP [cytosol] + Phosphate [cytosol] + H+ [cytosol] + Phosphatidylethanolamine (dihexadecanoyl, n-C16:0) [periplasm]
   Genes: G_PA14_66080

42. Phosphatidylethanolamine transport via ABC system (n-C16:1, periplasm) (PE161abcpp), EC 3.6.3.-
   ATP [cytosol] + H2O [cytosol] + Phosphatidylethanolamine (dihexadec-9enoyl, n-C16:1) [cytosol] => ADP [cytosol] + Phosphate [cytosol] + H+ [cytosol] + Phosphatidylethanolamine (dihexadec-9enoyl, n-C16:1) [periplasm]
   Genes: G_PA14_66080

43. Phosphatidylethanolamine transport via ABC system (n-C18:0, periplasm) (PE180abcpp), EC 3.6.3.-
   ATP [cytosol] + H2O [cytosol] + Phosphatidylethanolamine (dioctadecanoyl, n-C18:0) [cytosol] => ADP [cytosol] + Phosphate [cytosol] + H+ [cytosol] + Phosphatidylethanolamine (dioctadecanoyl, n-C18:0) [periplasm]
   Genes: G_PA14_66080

44. Phosphatidylethanolamine transport via ABC system (n-C18:1, periplasm) (PE181abcpp), EC 3.6.3.-
   ATP [cytosol] + H2O [cytosol] + Phosphatidylethanolamine (dioctadec-11-enoyl, n-C18:1) [cytosol] => ADP [cytosol] + Phosphate [cytosol] + H+ [cytosol] + Phosphatidylethanolamine (dioctadec-11-enoyl, n-C18:1) [periplasm]
   Genes: G_PA14_66080

45. Phosphatidylglycerol transport via ABC system (n-C16:0, periplasm) (PG160abcpp), EC 3.6.3.-
   ATP [cytosol] + H2O [cytosol] + Phosphatidylglycerol (dihexadecanoyl, n-C16:0) [cytosol] => ADP [cytosol] + Phosphate [cytosol] + H+ [cytosol] + Phosphatidylglycerol (dihexadecanoyl, n-C16:0) [periplasm]
   Genes: G_PA14_66080

46. Phosphatidylglycerol transport via ABC system (n-C16:1, periplasm) (PG161abcpp), EC 3.6.3.-
   ATP [cytosol] + H2O [cytosol] + Phosphatidylglycerol (dihexadec-9-enoyl, n-C16:1) [cytosol] => ADP [cytosol] + Phosphate [cytosol] + H+ [cytosol] + Phosphatidylglycerol (dihexadec-9-enoyl, n-C16:1) [periplasm]
   Genes: G_PA14_66080

47. Phosphatidylglycerol transport via ABC system (n-C18:0, periplasm) (PG180abcpp), EC 3.6.3.-
   ATP [cytosol] + H2O [cytosol] + Phosphatidylglycerol (dioctadecanoyl, n-C18:0) [cytosol] => ADP [cytosol] + Phosphate [cytosol] + H+ [cytosol] + Phosphatidylglycerol (dioctadecanoyl, n-C18:0) [periplasm]
   Genes: G_PA14_66080

48. Phosphatidylglycerol transport via ABC system (n-C18:1, periplasm) (PG181abcpp), EC 3.6.3.-
   ATP [cytosol] + H2O [cytosol] + Phosphatidylglycerol (dioctadec-11-enoyl, n-C18:1) [cytosol] => ADP [cytosol] + Phosphate [cytosol] + H+ [cytosol] + Phosphatidylglycerol (dioctadec-11-enoyl, n-C18:1) [periplasm]
   Genes: G_PA14_66080

49. Phosphatidylglycerophosphate transport via ABC system (n-C12:0, periplasm) (PGP120abcpp), EC 3.6.3.-
   ATP [cytosol] + H2O [cytosol] + Phosphatidylglycerophosphate (didodecanoyl, n-C12:0) [cytosol] => ADP [cytosol] + Phosphate [cytosol] + H+ [cytosol] + Phosphatidylglycerophosphate (didodecanoyl, n-C12:0) [periplasm]
   Genes: G_PA14_66080

50. Phosphatidylglycerophosphate transport via ABC system (n-C14:0, periplasm) (PGP140abcpp), EC 3.6.3.-
   ATP [cytosol] + H2O [cytosol] + Phosphatidylglycerophosphate (ditetradecanoyl, n-C14:0) [cytosol] => ADP [cytosol] + Phosphate [cytosol] + H+ [cytosol] + Phosphatidylglycerophosphate (ditetradecanoyl, n-C14:0) [periplasm]
   Genes: G_PA14_66080

51. Phosphatidylglycerophosphate transport via ABC system (n-C14:1, periplasm) (PGP141abcpp), EC 3.6.3.-
   ATP [cytosol] + H2O [cytosol] + Phosphatidylglycerophosphate (ditetradec-7-enoyl, n-C14:1) [cytosol] => ADP [cytosol] + Phosphate [cytosol] + H+ [cytosol] + Phosphatidylglycerophosphate (ditetradec-7-enoyl, n-C14:1) [periplasm]
   Genes: G_PA14_66080

52. Phosphatidylglycerophosphate transport via ABC system (n-C16:0, periplasm) (PGP160abcpp), EC 3.6.3.-
   ATP [cytosol] + H2O [cytosol] + Phosphatidylglycerophosphate (dihexadecanoyl, n-C16:0) [cytosol] => ADP [cytosol] + Phosphate [cytosol] + H+ [cytosol] + Phosphatidylglycerophosphate (dihexadecanoyl, n-C16:0) [periplasm]
   Genes: G_PA14_66080

53. Phosphatidylglycerophosphate transport via ABC system (n-C16:1, periplasm) (PGP161abcpp), EC 3.6.3.-
   ATP [cytosol] + H2O [cytosol] + Phosphatidylglycerophosphate (dihexadec-9-enoyl, n-C16:1) [cytosol] => ADP [cytosol] + Phosphate [cytosol] + H+ [cytosol] + Phosphatidylglycerophosphate (dihexadec-9-enoyl, n-C16:1) [periplasm]
   Genes: G_PA14_66080

54. Phosphatidylglycerophosphate transport via ABC system (n-C18:0, periplasm) (PGP180abcpp), EC 3.6.3.-
   ATP [cytosol] + H2O [cytosol] + Phosphatidylglycerophosphate (dioctadecanoyl, n-C18:0) [cytosol] => ADP [cytosol] + Phosphate [cytosol] + H+ [cytosol] + Phosphatidylglycerophosphate (dioctadecanoyl, n-C18:0) [periplasm]
   Genes: G_PA14_66080

55. Phosphatidylglycerophosphate transport via ABC system (n-C18:1, periplasm) (PGP181abcpp), EC 3.6.3.-
   ATP [cytosol] + H2O [cytosol] + Phosphatidylglycerophosphate (dioctadec-11-enoyl, n-C18:1) [cytosol] => ADP [cytosol] + Phosphate [cytosol] + H+ [cytosol] + Phosphatidylglycerophosphate (dioctadec-11-enoyl, n-C18:1) [periplasm]
   Genes: G_PA14_66080

56. Protoheme transport via ABC system (periplasm) (PHEMEabcpp), EC 3.6.3.41
   ATP [cytosol] + H2O [cytosol] + Protoheme [cytosol] => ADP [cytosol] + Phosphate [cytosol] + H+ [cytosol] + Protoheme [periplasm]
   Genes: G_PA14_45380 and G_PA14_45370 and G_PA14_45350

57. 3-phenylpropionate transport via proton symport, reversible (periplasm) (PPPNt2rpp)
   H+ [periplasm] + Phenylpropanoate [periplasm] <=> H+ [cytosol] + Phenylpropanoate [cytosol]
   Genes: G_PA14_42750

58. Na+/Proline-L symporter (periplasm) (PROt4pp)
   Sodium [periplasm] + L-Proline [periplasm] => Sodium [cytosol] + L-Proline [cytosol]
   Genes: G_PA14_54150

59. Putrescine transport via ABC system (periplasm) (PTRCabcpp), EC 3.6.3.31
   ATP [cytosol] + H2O [cytosol] + Putrescine [periplasm] => ADP [cytosol] + Phosphate [cytosol] + H+ [cytosol] + Putrescine [cytosol]
   Genes: (G_PA14_03930 and G_PA14_03940 and G_PA14_03950 and G_PA14_03960) or (G_PA14_03920 and G_PA14_03940 and G_PA14_03950 and G_PA14_03960) or (G_PA14_03940 and G_PA14_03950 and G_PA14_03960) or (G_PA14_03940 and G_PA14_03950 and G_PA14_03960)

60. Salmochelin S4 transport via ABC system periplasm (SALCHS4abcpp)
   ATP [cytosol] + H2O [cytosol] + Salmochelin-S4 [cytosol] => ADP [cytosol] + Phosphate [cytosol] + H+ [cytosol] + Salmochelin-S4 [periplasm]

61. Sulfite transport via ABC system (periplasm) (SO3abcpp), EC 3.6.3.25
   ATP [cytosol] + H2O [cytosol] + Sulfite [periplasm] => ADP [cytosol] + Phosphate [cytosol] + H+ [cytosol] + Sulfite [cytosol]
   Genes: G_PA14_03650 and G_PA14_03680 and G_PA14_03670 and G_PA14_45110

62. Spermidine transport via ABC system (periplasm) (SPMDabcpp), EC 3.6.3.31
   ATP [cytosol] + H2O [cytosol] + Spermidine [periplasm] => ADP [cytosol] + Phosphate [cytosol] + H+ [cytosol] + Spermidine [cytosol]
   Genes: (G_PA14_03930 and G_PA14_03940 and G_PA14_03950 and G_PA14_03960) or (G_PA14_03920 and G_PA14_03940 and G_PA14_03950 and G_PA14_03960) or (G_PA14_03940 and G_PA14_03950 and G_PA14_03960) or (G_PA14_03940 and G_PA14_03950 and G_PA14_03960)

63. L-threonine transport via ABC system (periplasm) (THRabcpp)
   ATP [cytosol] + H2O [cytosol] + L-Threonine [periplasm] => ADP [cytosol] + Phosphate [cytosol] + H+ [cytosol] + L-Threonine [cytosol]
   Genes: G_PA14_50560 and G_PA14_50550 and G_PA14_50540 and G_PA14_50530 and G_PA14_50520

64. Uridine transport in via proton symport (periplasm) (URIt2pp)
   H+ [periplasm] + Uridine [periplasm] <=> H+ [cytosol] + Uridine [cytosol]

65. L-valine transport via ABC system (periplasm) (VALabcpp)
   ATP [cytosol] + H2O [cytosol] + L-Valine [periplasm] => ADP [cytosol] + Phosphate [cytosol] + H+ [cytosol] + L-Valine [cytosol]
   Genes: G_PA14_50560 and G_PA14_50550 and G_PA14_50540 and G_PA14_50530 and G_PA14_50520

66. L-valine reversible transport via proton symport (periplasm) (VALt2rpp)
   H+ [periplasm] + L-Valine [periplasm] <=> H+ [cytosol] + L-Valine [cytosol]
   Genes: G_PA14_43920

67. Xanthine transport in via proton symport (periplasm) (XANt2pp)
   H+ [periplasm] + Xanthine [periplasm] => H+ [cytosol] + Xanthine [cytosol]
   Genes: G_PA14_61480

68. Pyruvate reversible transport via proton symport (periplasm) (PYRt2rpp)
   H+ [periplasm] + Pyruvate [periplasm] <=> H+ [cytosol] + Pyruvate [cytosol]

69. KDO(2)-lipid IV A transport via ABC system (periplasm) (K2L4Aabcpp), EC 3.6.3.-
   ATP [cytosol] + H2O [cytosol] + Pseudomonas aeruginosa KDO2-lipidA [cytosol] => ADP [cytosol] + Phosphate [cytosol] + H+ [cytosol] + Pseudomonas aeruginosa KDO2-lipidA [periplasm]
   Genes: G_PA14_66080

70. Butanediol  pasive diffusion (BTDDtpp)
   R R 2 3 Butanediol [periplasm] <=> R R 2 3 Butanediol [cytosol]

71. H2s transport (periplasm) (H2St1pp)
   Hydrogen sulfide [cytosol] => Hydrogen sulfide [periplasm]

72. L-methionine transport via ABC system (periplasm) (METabcpp)
   ATP [cytosol] + H2O [cytosol] + L-Methionine [periplasm] => ADP [cytosol] + Phosphate [cytosol] + H+ [cytosol] + L-Methionine [cytosol]
   Genes: G_PA14_72630 and G_PA14_72620 and G_PA14_72640

73. Uracil transport in via proton symport (periplasm) (URAt2pp)
   H+ [periplasm] + Uracil [periplasm] => H+ [cytosol] + Uracil [cytosol]
   Genes: G_PA14_61480

74. Shikimate transport in via proton symport (periplasm) (SKMt2pp)
   H+ [periplasm] + Shikimate [periplasm] => H+ [cytosol] + Shikimate [cytosol]

75. Sulfate transport via sodium symport (SO4t4pp_1)
   Sodium [periplasm] + Sulfate [periplasm] => Sodium [cytosol] + Sulfate [cytosol]
   Genes: G_PA14_31380 or G_PA14_14360

76. Adenosine transport in via proton symport (periplasm) (ADNt2pp)
   H+ [periplasm] + Adenosine [periplasm] => H+ [cytosol] + Adenosine [cytosol]

77. Na+/Propionate symporter (periplasm) (PPAt4pp)
   Sodium [periplasm] + Propionate (n-C3:0) [periplasm] => Sodium [cytosol] + Propionate (n-C3:0) [cytosol]

78. OxalateH antiporter  periplasm (OXAtpp)
   H+ [periplasm] + Oxalate [cytosol] => H+ [cytosol] + Oxalate [periplasm]

79. Nitrate transport in via proton symport (periplasm) (NO3t2pp)
   H+ [periplasm] + Nitrate [periplasm] => H+ [cytosol] + Nitrate [cytosol]
   Genes: G_PA14_13750

80. Sucrose transport via PEP:Pyr  (periplasm) (SUCptspp)
   Phosphoenolpyruvate [cytosol] + Sucrose [periplasm] => Pyruvate [cytosol] + Sucrose 6-phosphate [cytosol]

81. Toluene transport via diffusion (TOLtpp)
   Toluene [periplasm] <=> Toluene [cytosol]

82. Glutathione export via ABC system (cytoplasm to periplasm) (GTHRDabc2pp)
   ATP [cytosol] + H2O [cytosol] + Reduced glutathione [cytosol] => ADP [cytosol] + Phosphate [cytosol] + H+ [cytosol] + Reduced glutathione [periplasm]

83. Reduced glutathione via ABC system (periplasm) (GTHRDabcpp)
   ATP [cytosol] + H2O [cytosol] + Reduced glutathione [periplasm] => ADP [cytosol] + Phosphate [cytosol] + H+ [cytosol] + Reduced glutathione [cytosol]

84. L-lysine transport via ABC system (periplasm) (LYSabcpp), EC 3.6.3.21, 3.6.3.-
   ATP [cytosol] + H2O [cytosol] + L-Lysine [periplasm] => ADP [cytosol] + Phosphate [cytosol] + H+ [cytosol] + L-Lysine [cytosol]
   Genes: G_PA14_68090 and G_PA14_68080 and G_PA14_68070 and G_PA14_26210

85. L-lysine transport out via proton antiport (cytoplasm to periplasm) (LYSt3pp)
   H+ [periplasm] + L-Lysine [cytosol] => H+ [cytosol] + L-Lysine [periplasm]
   Genes: G_PA14_56770

Genes: G_PA14_22350, G_PA14_62440, G_PA14_09180, G_PA14_14370, G_PA14_31800, G_PA14_69850, G_PA_s0001, G_PA14_03650, G_PA14_03680, G_PA14_03670, G_PA14_45110, G_PA14_52810, G_PA14_52840, G_PA14_52820, G_PA14_34630, G_PA14_50560, G_PA14_50550, G_PA14_50540, G_PA14_50530, G_PA14_50520, G_PA14_43920, G_PA14_68090, G_PA14_68080, G_PA14_68070, G_PA14_26210, G_PA14_56770, G_PA14_69795, G_PA14_66080, G_PA14_45380, G_PA14_45370, G_PA14_45350, G_PA14_42750, G_PA14_54150, G_PA14_03930, G_PA14_03940, G_PA14_03950, G_PA14_03960, G_PA14_03920, G_PA14_61480, G_PA14_72630, G_PA14_72620, G_PA14_72640, G_PA14_31380, G_PA14_14360, G_PA14_13750